Ether lipid metabolism - Escherichia coli O145:H28 RM13516 (EHEC)
KEGG pathway ecoh00565
Organism: Escherichia coli O145:H28 RM13516 (EHEC) (Prokaryotes > Bacteria > Enterobacteria > Escherichia)
Projected from a reference pathway through KEGG orthologs, so not all of it need apply to this organism.
Class: Metabolism > Lipid metabolism

Reactions:
* O-1-Alk-1-enyl-2-acyl-sn-glycero-3-phosphoethanolamine => 1-(1-Alkenyl)-sn-glycero-3-phosphoethanolamine. O-1-Alk-1-enyl-2-acyl-sn-glycero-3-phosphoethanolamine + H2O <=> 1-(1-Alkenyl)-sn-glycero-3-phosphoethanolamine + Carboxylate (R07379, EC 3.1.1.4). Catalysed by phospholipase A1/A2: pldA (ECRM13516_4672).
* 1-Radyl-2-acyl-sn-glycero-3-phosphocholine => 1-Organyl-2-lyso-sn-glycero-3-phosphocholine. 1-Radyl-2-acyl-sn-glycero-3-phosphocholine + H2O <=> 1-Organyl-2-lyso-sn-glycero-3-phosphocholine + Carboxylate (R07387, EC 3.1.1.4). Catalysed by phospholipase A1/A2: pldA.
